Glycine and Serine Metabolism in an organism or community that the file does not name
Subsystem of GintestinalisAssemblageBGS (maureencarey/paradigm), a genome-scale metabolic model of an organism or community that the file does not name. It holds 9 reactions and 7 genes.
The model file names no subsystems; reactions are grouped by the subsystem or pathway that their identifiers have in BiGG, VMH, KEGG or MetaCyc, so a group may be only a fragment of its pathway.

- NADP+ + D-Serine => 2-Aminomalonate semialdehyde + H+ + NADPH in the cytoplasm. D-serine dehydrogenase, encoded by GL50581_1756-t26_1-p1.
- H2O + O2 + Sarcosine => Formaldehyde + Glycine + Hydrogen peroxide in the cytoplasm. Sarcosine oxidase (EC 1.5.3.1), encoded by GL50581_2252-t26_1-p1.
- Acetyl-CoA + Glycine => L-2-Amino-3-oxobutanoate + CoA in the cytoplasm. Glycine C-acetyltransferase (EC 2.3.1.29, 2.3.1.37), encoded by GL50581_1960-t26_1-p1.
- L-Alanine + Glyoxylate => Glycine + Pyruvate in the cytoplasm. Alanine glyoxylate aminotransferase  irreversible (EC 2.6.1.44), encoded by GL50581_3924-t26_1-p1.
- 3-Phospho-D-glycerate + NAD+ => 3-Phosphohydroxypyruvate + H+ + NADH in the cytoplasm. Phosphoglycerate dehydrogenase (EC 1.1.1.95), no gene assigned.
- 3-Phosphohydroxypyruvate + L-Glutamate => 2-Oxoglutarate + O-Phospho-L-serine in the cytoplasm. Phosphoserine transaminase (EC 2.6.1.52), encoded by GL50581_3924-t26_1-p1.
- H2O + O-Phospho-L-serine => Phosphate + L-Serine in the cytoplasm. Phosphoserine phosphatase (L-serine) (EC 3.1.3.3), no gene assigned.
- L-Serine => Ammonium + Pyruvate in the cytoplasm. L-serine deaminase (EC 4.3.1.15, 4.3.1.19, 4.3.1.17), encoded by (GL50581_4130-t26_1-p1 and GL50581_4130-t26_1-p1) or GL50581_1511-t26_1-p1 or GL50581_2009-t26_1-p1 or GL50581_4130-t26_1-p1.
- NADP+ + L-Serine => 2-Aminomalonate semialdehyde + H+ + NADPH in the cytoplasm. L-serine dehydrogenase (EC 1.1.1.276), encoded by GL50581_1756-t26_1-p1.